# Cyanoamino acid metabolism - Nostoc sp. PCC 7107
KEGG pathway nos00460
Organism: Nostoc sp. PCC 7107 (Prokaryotes > Bacteria > Cyanobacteriota > Nostoc)
Derived from the reference map by orthology, which does not show that the pathway is active here.
Class: Metabolism > Metabolism of other amino acids

[Reactions]
- L-Asparagine => L-Aspartate. L-Asparagine + H2O <=> L-Aspartate + Ammonia (R00485, EC 3.5.1.1). Catalysed by L-asparaginase: Nos7107_3443; L-asparaginase / beta-aspartyl-peptidase: Nos7107_3856.
- 3-Cyano-L-alanine => gamma-Glutamyl-beta-cyanoalanine. 3-Cyano-L-alanine + L-Glutamate <=> gamma-Glutamyl-beta-cyanoalanine + H2O (R03970, EC 2.3.2.2). Catalysed by gamma-glutamyltranspeptidase / glutathione hydrolase: Nos7107_2002.
- 3-Aminopropiononitrile => gamma-Glutamyl-beta-aminopropiononitrile. 3-Aminopropiononitrile + L-Glutamate <=> gamma-Glutamyl-beta-aminopropiononitrile + H2O (R03971, EC 2.3.2.2). Catalysed by gamma-glutamyltranspeptidase / glutathione hydrolase: Nos7107_2002.
- Glycine <=> L-Serine. 5,10-Methylenetetrahydrofolate + Glycine + H2O <=> Tetrahydrofolate + L-Serine (R00945, EC 2.1.2.1). Catalysed by glycine hydroxymethyltransferase: Nos7107_2021.
